84112.3 (emmamglass/PATHGENN): Glycolysis / Gluconeogenesis
Organism: Eggerthella lenta
22 reactions and 38 genes.
The model file names no subsystems; reactions are grouped by the subsystem or pathway that their identifiers have in BiGG, VMH, KEGG or MetaCyc, so a group may be only a fragment of its pathway.
Identifiers like ele:Elen_1778 are KEGG genes, often of other species, which seem to stand in for this genome's matching genes.

reaction | equation | compartment | EC | gene rule | PMID
rxn38257_c: 3-PGK | 3-Phosphoglycerate + ATP ⇌ 1,3-Bisphospho-D-glycerate + ADP | cytosol | 2.7.2.3 | ele:Elen_1778 or dsd:GD606_04755 | -
rxn38113_c: 3-phosphoglyceraldehyde dehydrogenase | NAD + Phosphate + Glyceraldehyde3-phosphate ⇌ NADH + H+ + 1,3-Bisphospho-D-glycerate | cytosol | 1.2.1.12, 1.2.1.59 | ele:Elen_1779 | -
rxn33867_c: Phosphoglucomutase | Glucose-1-phosphate ⇌ D-glucose-6-phosphate | cytosol | 5.4.2.2, 5.4.2.5 | glo:Glov_1605 or salx:SALLE_v1c03860 | -
rxn34220_c: Glucose-6-Phosphate Isomerase | D-glucose-6-phosphate ⇌ beta-D-Glucose 6-phosphate | cytosol | 5.1.3.15, 5.3.1.9 | ele:Elen_0139 | -
rxn33486_c: Glucose-6-Phosphate Isomerase | beta-D-Glucose 6-phosphate ⇌ D-fructose-6-phosphate | cytosol | 5.3.1.9 | ele:Elen_0139 | -
rxn33404_c: Glucokinase | ATP + beta-D-Glucose ⇌ ADP + H+ + beta-D-Glucose 6-phosphate | cytosol | 2.7.1.1, 2.7.1.2 | ele:Elen_2151 | -
rxn34185_c: Aldose 1-epimerase | D-Glucose ⇌ beta-D-Glucose | cytosol | 5.1.3.3 | synp:Syn7502_02178 | -
rxn35234_c: 2-Phospho-D-glycerate 2,3-phosphomutase | 3-Phosphoglycerate ⇌ 2-Phospho-D-glycerate | cytosol | 5.4.2.1, 5.4.2.11, 5.4.2.12 | acto:C3V41_02570 or ele:Elen_1776 | -
rxn37953_c: 14-3-2-protein | 2-Phospho-D-glycerate ⇌ H2O + Phosphoenolpyruvate | cytosol | 4.2.1.11 | ele:Elen_2794 | -
rxn35242_c: ATP:pyruvate 2-O-phosphotransferase | ADP + Phosphoenolpyruvate + H+ ⇌ ATP + Pyruvate | cytosol | 2.7.1.40 | ele:Elen_1115 | -
rxn35453_c: pyruvate synthase | CoA + Pyruvate + 2 Oxidizedferredoxin ⇌ CO2 + Acetyl-CoA + H+ + 2 Reducedferredoxin | cytosol | 1.2.7.-, 1.2.7.1 | sazo:D1868_06305 or ele:Elen_2143 or tmm:Tmari_1767 or dly:Dehly_0331 or ele:Elen_0416 or ele:Elen_1704 or barb:AOA66_1457 or ele:Elen_0417 or ele:Elen_1705 or euc:EC1_01630 or ele:Elen_0418 | -
rxn31361_c: pyruvate dehydrogenase E1 component alpha subunit | Pyruvate + TPP + H+ → CO2 + 2-Hydroxyethyl-ThPP | cytosol | 1.2.4.1, 2.2.1.6, 4.1.1.1 | ele:Elen_1877 or ele:Elen_1876 | -
rxn34240_c: (S)-Lactate:NAD+ oxidoreductase | L-Lactate + NAD ⇌ NADH + Pyruvate + H+ | cytosol | 1.1.1.27 | ele:Elen_2253 | -
rxn38359_c: ATP:alpha-D-glucose 6-phosphotransferase | ALPHA-D-GLUCOSE + ATP ⇌ ADP + H+ + 6-O-phosphonato-alpha-D-glucopyranose | cytosol | 2.7.1.1, 2.7.1.2 | ele:Elen_2151 | -
rxn38399_c: RXN-6182 | 6-O-phosphonato-alpha-D-glucopyranose ⇌ 6-O-phosphonato-beta-D-fructofuranose | cytosol | 5.3.1.9 | ele:Elen_0139 | -
rxn30665_c: D-fructose 1,6-diphosphatase | 1,6-di-O-phosphonato-beta-D-fructofuranose + H2O ⇌ Phosphate + 6-O-phosphonato-beta-D-fructofuranose | cytosol | 3.1.3.11 | ele:Elen_1471 | -
rxn38004_c: 6-phosphofructokinase | ATP + 6-O-phosphonato-beta-D-fructofuranose ⇌ ADP + H+ + 1,6-di-O-phosphonato-beta-D-fructofuranose | cytosol | 2.7.1.11 | ele:Elen_2735 | -
rxn38097_c: 1,6-Diphosphofructose aldolase | 1,6-di-O-phosphonato-beta-D-fructofuranose ⇌ Glycerone-phosphate + Glyceraldehyde3-phosphate | cytosol | 4.1.2.13 | ele:Elen_2983 or ele:Elen_1230 | -
rxn33035_c: Triosephosphate Isomerase | Glyceraldehyde3-phosphate ⇌ Glycerone-phosphate | cytosol | 5.3.1.1 | ele:Elen_1777 | -
rxn38034_c: ALCOHOL-DEHYDROG-RXN | Ethanol + NAD ⇌ NADH + H+ + Acetaldehyde | cytosol | 1.1.1.1, 1.1.1.71 | ele:Elen_2478 | -
rxn31362_c: Aldehyde Dehydrogenase, Putative (Aldh) | H2O + NAD + Acetaldehyde ⇌ NADH + Acetate + 2 H+ | cytosol | 1.2.1.3, 1.2.1.5 | ele:Elen_1838 or ele:Elen_2479 | -
rxn30338_c: Acetyl-Coa Synthetase | ATP + CoA + Acetate → PPi + AMP + Acetyl-CoA + H+ | cytosol | 6.2.1.1 | ele:Elen_1701 or ele:Elen_0706 or ele:Elen_1708 or rch:RUM_09930 | -

Genes: ele:Elen_1778, dsd:GD606_04755, glo:Glov_1605, salx:SALLE_v1c03860, ele:Elen_0139, ele:Elen_1471, sazo:D1868_06305, ele:Elen_2143, tmm:Tmari_1767, dly:Dehly_0331, ele:Elen_0416, ele:Elen_1704, barb:AOA66_1457, ele:Elen_0417, ele:Elen_1705, euc:EC1_01630, ele:Elen_0418, synp:Syn7502_02178, ele:Elen_1115, ele:Elen_2735, ele:Elen_2983, ele:Elen_1230, ele:Elen_1701, ele:Elen_0706, ele:Elen_1708, rch:RUM_09930, ele:Elen_1877, ele:Elen_1876, acto:C3V41_02570, ele:Elen_1776, ele:Elen_2151, ele:Elen_2253, ele:Elen_1779, ele:Elen_2478, ele:Elen_1838, ele:Elen_2479, ele:Elen_2794, ele:Elen_1777